1653434.9 (emmamglass/ProbioticsAndWomensHealth): Arginine and proline metabolism
Organism: Sellimonas intestinalis
34 reactions and 51 genes.
The model file names no subsystems; reactions are grouped by the subsystem or pathway that their identifiers have in BiGG, VMH, KEGG or MetaCyc, so a group may be only a fragment of its pathway.
Identifiers like psab:PSAB_13670 are KEGG genes, often of other species, which seem to stand in for this genome's matching genes.

1. N-acetyl-L-citrulline amidohydrolase, EC 3.5.1.16
   N-Acetyl-L-citrulline + H2O <=> Acetate + Citrulline  (cytosol)
   Genes: psab:PSAB_13670 or cbol:CGC65_18485

2. 2-N-acetyl-L-ornithine amidohydrolase, EC 3.5.1.14, 3.5.1.16
   N-Acetylornithine + H2O <=> Acetate + Ornithine  (cytosol)
   Genes: psab:PSAB_13670 or cbol:CGC65_18485

3. Carbamoyl-phosphate:L-ornithine carbamoyltransferase, EC 2.1.3.3
   Ornithine + Carbamoylphosphate => Citrulline + Phosphate + H+  (cytosol)
   Genes: csci:HDCHBGLK_00892 or stq:Spith_0607

4. ARGINASE-RXN, EC 3.5.3.1
   H2O + L-Arginine <=> Urea + Ornithine  (cytosol)
   Genes: cct:CC1_14300

5. L-Ornithine Ammonia-Lyase (Cyclizing; L-Proline-Forming), EC 4.3.1.12
   Ornithine => L-Proline + NH3  (cytosol)
   Genes: eav:EH197_09485

6. Proline Racemase, EC 5.1.1.4
   L-Proline => D-Proline  (cytosol)
   Genes: amij:EQM06_08585 or hdi:HDIA_0807 or apra:G3A50_21160 or csci:HDCHBGLK_00545

7. 5-Aminopentanoate:lipoate oxidoreductase (cyclizing), EC 1.21.4.1
   (R)-Lipoic acid + 5-Aminopentanoate <=> D-Proline + Dihydrolipoate  (cytosol)
   Genes: cale:FDN13_14100 or geq:CG018_01690 or psor:RSJ16_01990 or btp:D805_1400 or ctyk:CTK_C02890 or toc:Toce_1683 or cdrk:B9W14_22340 or ccha:ELD05_12220 or ccha:ELD05_12230 or csci:HDCHBGLK_00542 or piv:NCTC13079_00345

8. 1-pyrroline-5-carboxylate reductase, EC 1.5.1.2
   NADP + L-Proline <=> 1-Pyrroline-5-carboxylate + NADPH + 2 H+  (cytosol)
   Genes: fpla:A4U99_07255 or rto:RTO_05600

9. 1-pyrroline-5-carboxylate reductase, EC 1.5.1.2
   NAD + L-Proline <=> NADH + 2 H+ + 1-Pyrroline-5-carboxylate  (cytosol)
   Genes: fpla:A4U99_07255 or rto:RTO_05600

10. 2-N-acetyl-L-ornithine:L-glutamate N-acetyltransferase, EC 2.3.1.35
   L-Glutamate + N-Acetylornithine <=> Ornithine + N-Acetyl-L-glutamate  (cytosol)
   Genes: csci:HDCHBGLK_02308

11. ACETYLGLUTKIN-RXN, EC 2.7.2.8
   ATP + N-Acetyl-L-glutamate <=> n-acetylglutamyl-phosphate + ADP  (cytosol)
   Genes: csci:HDCHBGLK_02309

12. N-Acetyl-G-Glutamyl-Phosphate Reductase, Irreversible, Mitochondrial, EC 1.2.1.38
   NADPH + H+ + n-acetylglutamyl-phosphate <=> NADP + Phosphate + 2-Acetamido-5-oxopentanoate  (cytosol)
   Genes: rto:RTO_26380

13. 2-N-acetyl-L-ornithine:2-oxoglutarate 5-aminotransferase, EC 2.6.1.11
   2-Oxoglutarate + N-Acetylornithine <=> 2-Acetamido-5-oxopentanoate + L-Glutamate  (cytosol)
   Genes: rto:RTO_26420

14. Amino-Acid N-Acetyltransferase, EC 2.3.1.1
   Acetyl-CoA + L-Glutamate => N-Acetyl-L-glutamate + CoA + H+  (cytosol)
   Genes: rgn:RGna_00185 or sali:L593_02470 or plut:EI981_08175 or csci:HDCHBGLK_02308 or bso:BSNT_08465

15. L-erythro-4-Hydroxyglutamate:2-oxoglutarate aminotransferase, EC 2.6.1.1, 2.6.1.23
   (2S,4R)-2-amino-4-hydroxypentanedioate + 2-Oxoglutarate <=> (2R)-2-hydroxy-4-oxopentanedioate + L-Glutamate  (cytosol)
   Genes: csci:HDCHBGLK_02333

16. L-Glutamate 5-semialdehyde:NAD+ oxidoreductase, EC 1.2.1.88, 1.5.1.12
   L-Glutamate5-semialdehyde + H2O + NAD <=> NADH + L-Glutamate + 2 H+  (cytosol)
   Genes: gjf:M493_01235

17. rxn05124, EC 1.4.3.-, 1.4.3.M3
   gamma-L-Glutamylputrescine + H2O + O2 => gamma-glutamyl-gamma-butyraldehyde + NH3 + H2O2  (cytosol)
   Genes: btt:HD73_0482

18. ARGDC, EC 4.1.1.19
   L-Arginine + H+ <=> Agmatine + CO2  (cytosol)
   Genes: csci:HDCHBGLK_01010 or bpro:PMF13cell1_03253

19. Agmatinase, EC 3.5.3.11
   H2O + Agmatine => Urea + Putrescine  (cytosol)
   Genes: bpro:PMF13cell1_03255

20. Acetyl-Coa:Putrescine N-Acetyltransferase, EC 2.3.1.57
   Acetyl-CoA + Putrescine => N-Acetylputrescine + CoA + H+  (cytosol)
   Genes: fnu:FN1057 or jda:BW727_100230 or nac:AQV86_03820

21. 4-Guanidinobutanamide amidohydrolase, EC 3.5.1.4
   4-Guanidinobutanamide + H2O => 4-Guanidinobutanoate + NH3  (cytosol)
   Genes: vei:Veis_0353 or lagg:B0E33_10030

22. Creatinine iminohydrolase, EC 3.5.4.1, 3.5.4.21
   Creatinine + H2O + H+ <=> N-Methylhydantoin + NH3  (cytosol)
   Genes: loki:Lokiarch_40350

23. N-Methylimidazolidine-2,4-dione amidohydrolase (ATP-hydrolysing), EC 3.5.2.14
   2 H2O + ATP + N-Methylhydantoin => N-Carbamoylsarcosine + ADP + Phosphate + 2 H+  (cytosol)
   Genes: cbol:CGC65_17825

24. N4-Acetylaminobutanal:NAD+ oxidoreductase, EC 1.2.1.3
   N4-Acetylaminobutanal + H2O + NAD <=> 4-Acetamidobutanoate + NADH + 2 H+  (cytosol)
   Genes: eel:EUBELI_00427 or dov:DSCO28_43750 or dsy:DSY1102

25. 4-Aminobutyraldehyde:NAD+ oxidoreductase, EC 1.2.1.3
   4-Aminobutanal + H2O + NADP <=> GABA + NADPH + 2 H+  (cytosol)
   Genes: eel:EUBELI_00427 or dov:DSCO28_43750 or dsy:DSY1102

26. 1-pyrroline dehydrogenase, EC 1.2.1.-, 1.2.1.19, 1.2.1.3
   H2O + NAD + 4-Aminobutanal <=> NADH + 2 H+ + GABA  (cytosol)
   Genes: eel:EUBELI_00427 or dov:DSCO28_43750 or dsy:DSY1102

27. HPROa, EC 1.5.1.2
   trans-4-Hydroxy-L-proline + NAD <=> 3-Hydroxy-L-1-pyrroline-5-carboxylate + NADH + 2 H+  (cytosol)
   Genes: fpla:A4U99_07255 or rto:RTO_05600

28. L-hydroxyproline dehydrogenase (NADP), EC 1.5.1.2
   NADP + trans-4-Hydroxy-L-proline <=> NADPH + 2 H+ + 3-Hydroxy-L-1-pyrroline-5-carboxylate  (cytosol)
   Genes: fpla:A4U99_07255 or rto:RTO_05600

29. Urea-1-carboxylate amidohydrolase, EC 3.5.1.54
   Allophanate + H2O + 3 H+ => 2 CO2 + 2 NH3  (cytosol)
   Genes: ndp:E2C04_14660

30. 1-Pyrroline-4-hydroxy-2-carboxylate aminohydrolase (decyclizing), EC 3.5.4.22
   NH3 + 2,5-Dioxopentanoate => 1-Pyrroline-4-hydroxy-2-carboxylate + H2O + H+  (cytosol)
   Genes: skh:STH12_01174

31. Creatinine amidohydrolase, EC 3.5.2.10
   Creatinine + H2O <=> Creatine  (cytosol)
   Genes: crs:FQB35_12790

32. L-erythro-4-Hydroxyglutamate:NAD+ oxidoreductase, EC 1.5.1.12, 1.5.99.8
   4-Hydroxy-L-glutamate + NADH + 2 H+ <=> L-4-Hydroxyglutamatesemialdehyde + H2O + NAD  (cytosol)
   Genes: gjf:M493_01235

33. carboxyspermidine carboxy-lyase (spermidine-forming), EC 4.1.1.-, 4.1.1.96
   (2S)-2-amino-5-[(3-aminopropyl)amino]pentanoate + H+ => CO2 + Spermidine  (cytosol)
   Genes: bpro:PMF13cell1_03257

34. carboxynorspermidine carboxy-lyase (norspermidine-forming), EC 4.1.1.-, 4.1.1.96
   (2S)-2-amino-4-[(3-aminopropyl)amino]butanoate + H+ => Bis(3-aminopropyl)amine + CO2  (cytosol)
   Genes: bpro:PMF13cell1_03257